Lactobacillus plantarum subsp. plantarum ATCC 14917 = JCM 1149 = CGMCC 1.2437 (Tjmoutinho/Lactobacillus): Cysteine and methionine metabolism
Organism: Lactiplantibacillus plantarum subsp. plantarum ATCC 14917 = JCM 1149 = CGMCC 1.2437
18 reactions and 18 genes.
The model file names no subsystems; reactions are grouped by the subsystem or pathway that their identifiers have in BiGG, VMH, KEGG or MetaCyc, so a group may be only a fragment of its pathway.

- Acetyl-CoA + L-Serine => CoA + O-Acetyl-L-serine in the cytosol. acetyl-CoA:L-serine O-acetyltransferase (EC 2.3.1.30), encoded by 525338_._16_._peg_._105.
- H2O + 5-Methylthioadenosine <=> Adenine + 5-Methylthio-D-ribose in the cytosol. Methylthioadenosine methylthioribohydrolase (EC 3.2.2.16, 3.2.2.9), encoded by 525338_._16_._peg_._1166 and 525338_._16_._peg_._1166.
- H2O + S-Adenosyl-homocysteine <=> Adenine + S-Ribosylhomocysteine in the cytosol. S-Adenosyl-L-homocysteine homocysteinylribohydrolase (EC 3.2.2.9), encoded by 525338_._16_._peg_._1166 and 525338_._16_._peg_._1166.
- H2O + L-Cysteine => NH3 + Pyruvate + H+ + H2S in the cytosol. L-Cysteine hydrogen-sulfide-lyase (deaminating; pyruvate-forming) (EC 4.1.99.1, 4.4.1.1, 4.4.1.28), encoded by 525338_._16_._peg_._104.
- H2S + O-Succinyl-L-homoserine => Succinate + Homocysteine in the cytosol. O4-succinyl-L-homoserine:hydrogen sulfide S-(3-amino-3-carboxypropyl)transferase (EC 2.5.1.-, 2.5.1.48), encoded by 525338_._16_._peg_._1943.
- S-Adenosyl-L-methionine + Homocysteine => S-Adenosyl-homocysteine + L-Methionine + H+ in the cytosol. S-Adenosyl-L-methionine:L-homocysteine S-methyltransferase (EC 2.1.1.10), encoded by 525338_._16_._peg_._1756.
- H2O + S-Adenosyl-homocysteine <=> Homocysteine + Adenosine in the cytosol. S-Adenosyl-L-homocysteine hydrolase (EC 3.3.1.1), encoded by 525338_._16_._peg_._1191.
- Homocysteine + 5-Methyltetrahydropteroyltri-L-glutamate <=> L-Methionine + Tetrahydropteroyltri-L-glutamate in the cytosol. 5-Methyltetrahydropteroyltri-L-glutamate:L-homocysteine S-methyltransferase (EC 2.1.1.14), encoded by 525338_._16_._peg_._1367 or 525338_._16_._peg_._518.
- H2O + ATP + L-Methionine => Phosphate + PPi + S-Adenosyl-L-methionine + H+ in the cytosol. ATP:L-methionine S-adenosyltransferase (EC 2.5.1.6), encoded by 525338_._16_._peg_._1759.
- L-Glutamate + 4-methylthio 2-oxobutyrate <=> 2-Oxoglutarate + L-Methionine in the cytosol. 2-keto-4-methylthiobutyrate transamination (EC 2.6.1.5, 2.6.1.57), encoded by 525338_._16_._peg_._22.
- Homocysteine + 5-Methyltetrahydrofolate => L-Methionine + Tetrahydrofolate in the cytosol. 5-Methyltetrahydrofolate:L-homocysteine S-methyltransferase (EC 2.1.1.13), no gene assigned.
- H2S + O-Acetyl-L-homoserine => Acetate + Homocysteine in the cytosol. O-acetyl-L-homoserine:hydrogen sulfide S-(3-amino-3-carboxypropyl)transferase (EC 2.5.1.49, 4.2.99.10), encoded by 525338_._16_._peg_._1943.
- L-Cysteine + O-Acetyl-L-homoserine <=> Acetate + H+ + Cystathionine in the cytosol. O-Acetyl-L-homoserine succinate-lyase (adding cysteine) (EC 2.5.1.48), encoded by 525338_._16_._peg_._2014.
- Acetyl-CoA + L-Homoserine => CoA + O-Acetyl-L-homoserine in the cytosol. Acetyl-CoA:L-homoserine O-acetyltransferase (EC 2.3.1.31), encoded by 525338_._16_._peg_._956.
- H2S2O3 + O-Acetyl-L-homoserine + trdrd => Acetate + H+ + Sulfite + Homocysteine + trdox in the cytosol. O-acetyl-L-homoserine acetate-lyase (L-homocysteine forming), encoded by 525338_._16_._peg_._1943.
- NAD + 3-Mercaptolactate <=> NADH + H+ + Mercaptopyruvate in the cytosol. 3-Mercaptolactate:NAD+ oxidoreductase (EC 1.1.1.27), encoded by 525338_._16_._peg_._13 or 525338_._16_._peg_._2435 or 525338_._16_._peg_._609 or 525338_._16_._peg_._900 or 525338_._16_._peg_._947.
- Succinyl-CoA + L-Homoserine => CoA + O-Succinyl-L-homoserine in the cytosol. Succinyl-CoA:L-homoserine O-succinyltransferase (EC 2.3.1.46), encoded by 525338_._16_._peg_._1944.
- H2O + O-Succinyl-L-homoserine => NH3 + Succinate + H+ + 2-Oxobutyrate in the cytosol. O-Succinyl-L-homoserine succinate-lyase (deaminating; 2-oxobutanoate-forming) (EC 2.5.1.48, 4.3.1.-), encoded by 525338_._16_._peg_._2014.

Genes: 525338_._16_._peg_._105, 525338_._16_._peg_._1166, 525338_._16_._peg_._1756, 525338_._16_._peg_._1943, 525338_._16_._peg_._1367, 525338_._16_._peg_._518, 525338_._16_._peg_._104, 525338_._16_._peg_._1759, 525338_._16_._peg_._2014, 525338_._16_._peg_._956, 525338_._16_._peg_._13, 525338_._16_._peg_._2435, 525338_._16_._peg_._609, 525338_._16_._peg_._900, 525338_._16_._peg_._947, 525338_._16_._peg_._22, 525338_._16_._peg_._1191, 525338_._16_._peg_._1944